One subsystem of Gut microbiome atlas model msp_0225, a genome-scale metabolic model of Alistipes obesi (metagenomic species pangenome msp_0225): 4 reactions.
The model file names no subsystems; reactions are grouped by the subsystem or pathway that their identifiers have in BiGG, VMH, KEGG or MetaCyc, so a group may be only a fragment of its pathway.

1. Ammonia:(acceptor) oxidoreductase, EC 1.7.1.10, 1.7.99.1
   NADH + 2 H+ + Hydroxylamine => H2O + NAD + NH3  (cytosol)

2. Nitrile aminohydrolase, EC 3.5.5.1, 3.5.5.2, 3.5.5.5, 3.5.5.7
   2 H2O + R-CN <=> NH3 + Carboxylic acid  (cytosol)

3. ATP:carbamate phosphotransferase, EC 2.7.2.2
   ADP + Carbamoylphosphate => ATP + H+ + Carbamate  (cytosol)

4. ethylnitronate:oxygen 2-oxidoreductase (nitrite-forming), EC 1.13.12.16
   O2 + FMNH2 + Ethylnitronate => H2O + FMN + Acetaldehyde + Nitrite  (cytosol)

Subsystem: Nitrogen metabolism